Glyoxylate and dicarboxylate metabolism in Saccharomyces cerevisiae S288C
Subsystem of tarmod (hongzhonglu/AlphaGEM), a genome-scale metabolic model of Saccharomyces cerevisiae S288C. It holds 8 reactions and 9 genes.

reaction | equation | compartment | EC | gene rule | PMID
catalase | 2 hydrogen peroxide => 2 H2O + oxygen | compartment p | 1.11.1.6 | O13289 | 9931255
formate dehydrogenase | formate + NAD => CO2 + NADH | cytosol | 1.2.1.2 | Q59QN6 or A0A1D8PNS1 | -
isocitrate lyase | isocitrate => glyoxylate + succinate | cytosol | 4.1.3.1, 4.1.3.30 | Q59RB8 | -
Glycolate:NAD+ oxidoreductase | NAD + glycolate <=> glyoxylate + H+ + NADH | cytosol | 1.1.1.26 | A0A1D8PI81 or Q59P08 or Q59SC0 or Q5ALV4 or A0A1D8PCW3 | -
3-oxalomalate glyoxylate-lyase (oxaloacetate-forming) | 3-oxalomalate(3-) <=> glyoxylate + oxaloacetate | cytosol | 4.1.3.13 | - | -
seed:rxn00681 | CoA + H+ + 2-hydroxyglutarate <=> glyoxylate + H2O + propionyl-CoA | cytosol | - | - | -
malate/beta-methylmalate synthase | glyoxylate + H2O + propionyl-CoA => CoA + H+ + (2R,3S)-3-methylmalate | cytosol | 2.3.3.- | - | -
2-phosphoglycolate phosphohydrolase | H2O + 2-phosphoglycolate => phosphate + glycolate | cytosol | 3.1.3.18 | - | -

Genes: O13289, Q59QN6, A0A1D8PNS1, Q59RB8, A0A1D8PI81, Q59P08, Q59SC0, Q5ALV4, A0A1D8PCW3